43131.3 (emmamglass/ProbioticsAndWomensHealth): Ubiquinone and other terpenoid-quinone biosynthesis
Organism: Tissierella praeacuta
13 reactions and 15 genes.
The model file names no subsystems; reactions are grouped by the subsystem or pathway that their identifiers have in BiGG, VMH, KEGG or MetaCyc, so a group may be only a fragment of its pathway.
The model names genes by KEGG entries, such as cad:Curi_c29110. These are probably homologs, not this organism's own genes.

- 2-Polyprenylphenol + CO2 ⇌ 4-Hydroxy-3-polyprenylbenzoate + H+ in the cytosol. 4-hydroxy-3-polyprenylbenzoate carboxy-lyase (EC 4.1.1.-), encoded by cad:Curi_c29110 or grw:FTO74_03885.
- 2-Polyprenyl-6-methoxy-1,4-benzoquinone + S-Adenosyl-L-methionine ⇌ 2-Polyprenyl-3-methyl-6-methoxy-1,4-benzoquinone + S-Adenosyl-homocysteine + H+ in the cytosol. R08774 (EC 2.1.1.201), encoded by mev:Metev_0759.
- 2dmmq7 + S-Adenosyl-L-methionine ⇌ S-Adenosyl-homocysteine + H+ + mql7 in the cytosol. S-Adenosyl-L-Methione:Demethylmenaquinone Methyltransferase (EC 2.1.1.163), encoded by mev:Metev_0759.
- Demethylmenaquinol + S-Adenosyl-L-methionine ⇌ S-Adenosyl-homocysteine + H+ + Menaquinol in the cytosol. S-adenosyl-L-methione:demethylmenaquinol methyltransferase (EC 2.1.1.163), encoded by mev:Metev_0759.
- 2-Octaprenyl-3-methyl-5-hydroxy-6-methoxy-1,4-benzoquinone + S-Adenosyl-L-methionine ⇌ Ubiquinone-8 + S-Adenosyl-homocysteine + 3 H+ in the cytosol. R05614 (EC 2.1.1.64), encoded by saci:Sinac_6608 or ped:ING2D1G_0331.
- 2-Octaprenyl-6-hydroxyphenol + S-Adenosyl-L-methionine ⇌ 2-Octaprenyl-6-methoxyphenol + S-Adenosyl-homocysteine + H+ in the cytosol. S-Adenosyl-L-Methionine:3-(All-Trans-Octaprenyl)Benzene-1,2-Diol 2-O-Methyltransferase (EC 2.1.1.222), encoded by saci:Sinac_6608 or ped:ING2D1G_0331.
- 3-Polyprenylcatechol + S-Adenosyl-L-methionine ⇌ 2-Polyprenyl-6-methoxyphenol + S-Adenosyl-homocysteine + H+ in the cytosol. S-Adenosyl-L-Methionine:3-Polyprenylcatechol 1-O-Methyltransferase; (EC 2.1.1.-, 2.1.1.222), encoded by saci:Sinac_6608 or ped:ING2D1G_0331.
- 2-Polyprenyl-3-methyl-5-hydroxy-6-methoxy-1,4-benzoquinone + S-Adenosyl-L-methionine ⇌ S-Adenosyl-homocysteine + Q in the cytosol. R08781 (EC 2.1.1.114, 2.1.1.64), encoded by saci:Sinac_6608 or ped:ING2D1G_0331.
- NADH + H+ + mql7 ⇌ NAD + Menaquinol in the cytosol. Nadh:Menaquinone Oxidoreductase (EC 1.6.5.2), encoded by dat:HRM2_16600 or mpd:MCP_2752.
- NADPH + O2 + 2-Polyprenyl-3-methyl-6-methoxy-1,4-benzoquinone ⇌ 2-Polyprenyl-3-methyl-5-hydroxy-6-methoxy-1,4-benzoquinone + H2O + NADP in the cytosol. R08775 (EC 1.14.13.-), encoded by haxi:HAALTHF_26530n.
- 2-Octaprenyl-6-methoxy-1,4-benzoquinone + S-Adenosyl-L-methionine → 2-Octaprenyl-3-methyl-6-methoxy-1,4-benzoquinone + S-Adenosyl-homocysteine + H+ in the cytosol. rxn03397_c (EC 2.1.1.201), encoded by mev:Metev_0759.
- Demethylphylloquinone + S-Adenosyl-L-methionine → Vitamin K1 + S-Adenosyl-homocysteine + H+ in the cytosol. rxn04674 (EC 2.1.1.163), encoded by mev:Metev_0759.
- L-Tyrosine + 2-Oxoglutarate ⇌ p-hydroxyphenylpyruvate + L-Glutamate in the cytosol. Tyrosine Transaminase (EC 2.6.1.1, 2.6.1.5, 2.6.1.57), encoded by spoa:EQM13_08795 or spoa:EQM13_14600 or cdf:CD630_15490 or aoe:Clos_0851 or eat:EAT1b_3021 or dsa:Desal_2940 or mmet:MCMEM_0909.